NAD phosphorylation and transhydrogenation in an organism or community that the file does not name
Subsystem of LPlantarum (Anna-cell/mimeco), a genome-scale metabolic model of an organism or community that the file does not name. It holds 6 reactions and 1 gene.

1. ATP:NAD+ 2'-phosphotransferase, EC 2.7.1.23
   ATP + NAD -> H+ + ADP + NADP  (cytosol)
   Genes: WP_022638182.1

2. NAD kinase (GTP), EC 2.7.1.23
   NAD + GTP -> H+ + NADP + GDP  (cytosol)
   Genes: WP_022638182.1

3. NAD kinase (dATP), EC 2.7.1.23
   NAD + dATP -> H+ + NADP + dADP  (cytosol)
   Genes: WP_022638182.1

4. NAD kinase (dGTP), EC 2.7.1.23
   NAD + dGTP -> H+ + NADP + dGDP  (cytosol)
   Genes: WP_022638182.1

5. NAD kinase (dCTP), EC 2.7.1.23
   NAD + dCTP -> H+ + NADP + dCDP  (cytosol)
   Genes: WP_022638182.1

6. NAD kinase (dTTP), EC 2.7.1.23
   NAD + TTP -> H+ + NADP + dTDP  (cytosol)
   Genes: WP_022638182.1